Microcystis_aeruginosa_DIANCHI905_net_KBase_model (jackmeersman/ComputationalBiologyResearch): Glycine, serine and threonine metabolism
Organism: Microcystis aeruginosa FACHB-905 = DIANCHI905
18 reactions and 27 genes.
The model file names no subsystems; reactions are grouped by the subsystem or pathway that their identifiers have in BiGG, VMH, KEGG or MetaCyc, so a group may be only a fragment of its pathway.

1. ATP:L-aspartate 4-phosphotransferase (rxn00337_c0), EC 2.7.2.4
   ATP + L-Aspartate <=> ADP + 4-Phospho-L-aspartate  (cytosol_0)
   Genes: ((kb|g.25797.CDS.5022)) or ((kb|g.25797.CDS.1768 or kb|g.25797.CDS.3065))

2. L-Aspartate-4-semialdehyde:NADP+ oxidoreductase (phosphorylating) (rxn01643_c0), EC 1.2.1.11
   NADPH + H+ + 4-Phospho-L-aspartate => NADP + Phosphate + L-Aspartate4-semialdehyde  (cytosol_0)
   Genes: ((kb|g.25797.CDS.2349)) or ((kb|g.25797.CDS.2349))

3. L-Homoserine:NAD+ oxidoreductase (rxn01301_c0), EC 1.1.1.3
   NAD + L-Homoserine <=> NADH + H+ + L-Aspartate4-semialdehyde  (cytosol_0)
   Genes: ((kb|g.25797.CDS.4667 or kb|g.25797.CDS.481)) or ((kb|g.25797.CDS.481 or kb|g.25797.CDS.4667))

4. L-Homoserine:NADP+ oxidoreductase (rxn01302_c0), EC 1.1.1.3
   NADP + L-Homoserine <=> NADPH + H+ + L-Aspartate4-semialdehyde  (cytosol_0)
   Genes: ((kb|g.25797.CDS.481 or kb|g.25797.CDS.4667)) or ((kb|g.25797.CDS.4667 or kb|g.25797.CDS.481))

5. glycine oxygen oxidoreductase deaminating (rxn00269_c0), EC 1.4.3.19, 1.4.3.2, 1.4.3.3
   H2O + O2 + Glycine => NH3 + H2O2 + Glyoxalate  (cytosol_0)
   Genes: kb|g.25797.CDS.733

6. ATP:L-homoserine O-phosphotransferase (rxn01300_c0), EC 2.7.1.39
   ATP + L-Homoserine <=> ADP + H+ + O-Phospho-L-homoserine  (cytosol_0)
   Genes: kb|g.25797.CDS.3785 or kb|g.25797.CDS.4446

7. O phospho L homoserine phosphate lyase adding waterL threonine forming (rxn01069_c0), EC 4.2.3.1, 4.2.99.2
   H2O + O-Phospho-L-homoserine => Phosphate + L-Threonine  (cytosol_0)
   Genes: kb|g.25797.CDS.3647 or kb|g.25797.CDS.1437

8. L threonine ammonia lyase 2 oxobutanoate forming (rxn00737_c0), EC 4.3.1.19
   L-Threonine => NH3 + 2-Oxobutyrate  (cytosol_0)
   Genes: kb|g.25797.CDS.1127

9. L-Arginine:glycine amidinotransferase (rxn00404_c0), EC 2.1.4.1
   Glycine + L-Arginine <=> Ornithine + Glycocyamine  (cytosol_0)
   Genes: kb|g.25797.CDS.2825

10. rxn12191 (rxn12191_c0), EC 1.1.1.-, 1.1.1.1
   NADP + Choline <=> NADPH + H+ + Betaine aldehyde  (cytosol_0)
   Genes: kb|g.25797.CDS.4859 or kb|g.25797.CDS.1186

11. choline dehydrogenase (rxn10770_c0), EC 1.1.1.1
   NAD + Choline <=> NADH + H+ + Betaine aldehyde  (cytosol_0)
   Genes: kb|g.25797.CDS.4859 or kb|g.25797.CDS.1186

12. ATP:(R)-glycerate 3-phosphotransferase (rxn01102_c0), EC 2.7.1.31
   ATP + Glycerate => H+ + ADP + 3-Phosphoglycerate  (cytosol_0)
   Genes: unknown gene

13. 3-Phospho-D-glycerate:NAD+ 2-oxidoreductase (rxn01101_c0), EC 1.1.1.95
   NAD + 3-Phosphoglycerate <=> NADH + H+ + 3-Phosphonooxypyruvate  (cytosol_0)
   Genes: kb|g.25797.CDS.3303 or kb|g.25797.CDS.1770

14. dihydrolipoylprotein:NAD+ oxidoreductase (rxn06493_c0), EC 1.8.1.4
   NAD + Dihydrolipolprotein <=> NADH + H+ + Lipoylprotein  (cytosol_0)
   Genes: ((kb|g.25797.CDS.2049)) or ((kb|g.25797.CDS.4784) and (kb|g.25797.CDS.2300)) or ((kb|g.25797.CDS.4784))

15. glycine lipoylprotein oxidoreductase decarboxylating and acceptor aminomethylating (rxn06377_c0), EC 1.4.4.2
   Glycine + H+ + Lipoylprotein => CO2 + S-Aminomethyldihydrolipoylprotein  (cytosol_0)
   Genes: kb|g.25797.CDS.2300

16. S aminomethyldihydrolipoylprotein 6S tetrahydrofolate aminomethyltransferase ammonia forming (rxn06600_c0), EC 2.1.2.10
   Tetrahydrofolate + S-Aminomethyldihydrolipoylprotein => NH3 + 5-10-Methylenetetrahydrofolate + Dihydrolipolprotein  (cytosol_0)
   Genes: ((kb|g.25797.CDS.4784) and (kb|g.25797.CDS.163)) or ((kb|g.25797.CDS.4265))

17. 5,10-Methylenetetrahydrofolate:glycine hydroxymethyltransferase (rxn00692_c0), EC 2.1.2.1
   H2O + Glycine + 5-10-Methylenetetrahydrofolate <=> L-Serine + Tetrahydrofolate  (cytosol_0)
   Genes: kb|g.25797.CDS.2534

18. L serine hydro lyase adding 1 C indol 3 ylglycerol 3 phosphate L tryptophan and glyceraldehyde 3 phosphate forming (rxn01964_c0), EC 4.2.1.20
   L-Serine + Indoleglycerol phosphate => H2O + L-Tryptophan + Glyceraldehyde3-phosphate  (cytosol_0)
   Genes: ((kb|g.25797.CDS.2172) and (kb|g.25797.CDS.1509)) or ((kb|g.25797.CDS.4762 or kb|g.25797.CDS.1202))

Genes: kb|g.25797.CDS.2049, kb|g.25797.CDS.4784, kb|g.25797.CDS.2300, kb|g.25797.CDS.5022, kb|g.25797.CDS.1768, kb|g.25797.CDS.3065, kb|g.25797.CDS.2534, kb|g.25797.CDS.733, kb|g.25797.CDS.4667, kb|g.25797.CDS.481, kb|g.25797.CDS.2349, kb|g.25797.CDS.1127, kb|g.25797.CDS.3785, kb|g.25797.CDS.4446, kb|g.25797.CDS.2825, kb|g.25797.CDS.4859, kb|g.25797.CDS.1186, kb|g.25797.CDS.3647, kb|g.25797.CDS.1437, kb|g.25797.CDS.3303, kb|g.25797.CDS.1770, kb|g.25797.CDS.163, kb|g.25797.CDS.4265, kb|g.25797.CDS.2172, kb|g.25797.CDS.1509, kb|g.25797.CDS.4762, kb|g.25797.CDS.1202